Inositol phosphate metabolism - Marinobacter sp. LQ44
KEGG pathway mlq00562
Organism: Marinobacter sp. LQ44 (Prokaryotes > Bacteria > other Gammaproteobacteria > Marinobacter)
Projected from a reference pathway through KEGG orthologs, so not all of it need apply to this organism.
Class: Metabolism > Carbohydrate metabolism

Reactions:
  1D-myo-Inositol 3-phosphate => myo-Inositol. 1D-myo-Inositol 3-phosphate + H2O <=> myo-Inositol + Orthophosphate (R01187, EC 3.1.3.25). Catalysed by myo-inositol-1(or 4)-monophosphatase: ASQ50_02420, ASQ50_12900.
  Inositol 1-phosphate => myo-Inositol. Inositol 1-phosphate + H2O <=> myo-Inositol + Orthophosphate (R01185, EC 3.1.3.25). Catalysed by myo-inositol-1(or 4)-monophosphatase: ASQ50_02420, ASQ50_12900.
  3-Oxopropanoate => Acetyl-CoA. 3-Oxopropanoate + CoA + NAD+ <=> Acetyl-CoA + CO2 + NADH + H+ (R00705, EC 1.2.1.18, 1.2.1.27). Catalysed by malonate-semialdehyde dehydrogenase (acetylating) / methylmalonate-semialdehyde dehydrogenase: ASQ50_17300.
  3-Oxopropanoate => Acetyl-CoA. 3-Oxopropanoate + CoA + NADP+ <=> Acetyl-CoA + CO2 + NADPH + H+ (R00706, EC 1.2.1.18). Catalysed by malonate-semialdehyde dehydrogenase (acetylating) / methylmalonate-semialdehyde dehydrogenase: ASQ50_17300.
  Glycerone phosphate => D-Glyceraldehyde 3-phosphate. D-Glyceraldehyde 3-phosphate <=> Glycerone phosphate (R01015, EC 5.3.1.1). Catalysed by triosephosphate isomerase (TIM): ASQ50_07715.
  myo-Inositol 4-phosphate => myo-Inositol. myo-Inositol 4-phosphate + H2O <=> myo-Inositol + Orthophosphate (R01186, EC 3.1.3.25). Catalysed by myo-inositol-1(or 4)-monophosphatase: ASQ50_02420, ASQ50_12900.
